Cardiolipin Biosynthesis CL(i-13:0/i-24:0/i-17:0/a-21:0)[rac] (PW567183)

Organism: Mus musculus
Category: Metabolic
Propagated by homology from PW520249

Description
Cardiolipin (CL) is an important component of the inner mitochondrial membrane where it constitutes about 20% of the total lipid composition. It is essential for the optimal function of numerous enzymes that are involved in mitochondrial energy metabolism (Wikipedia). Cardiolipin biosynthesis occurs mainly in the mitochondria, but there also exists an alternative synthesis route for CDP-diacylglycerol that takes place in the endoplasmic reticulum. This second route may supplement this pathway. All membrane-localized enzymes are coloured dark green in the image. First, dihydroxyacetone phosphate (or glycerone phosphate) from glycolysis is used by the cytosolic enzyme glycerol-3-phosphate dehydrogenase [NAD(+)] to synthesize sn-glycerol 3-phosphate. Second, the mitochondrial outer membrane enzyme glycerol-3-phosphate acyltransferase esterifies an acyl-group to the sn-1 position of sn-glycerol 3-phosphate to form 1-acyl-sn-glycerol 3-phosphate (lysophosphatidic acid or LPA). Third, the enzyme 1-acyl-sn-glycerol-3-phosphate acyltransferase converts LPA into phosphatidic acid (PA or 1,2-diacyl-sn-glycerol 3-phosphate) by esterifying an acyl-group to the sn-2 position of the glycerol backbone. PA is then transferred to the inner mitochondrial membrane to continue cardiolipin synthesis. Fourth, magnesium-dependent phosphatidate cytidylyltransferase catalyzes the conversion of PA into CDP-diacylglycerol. Fifth, CDP-diacylglycerol--glycerol-3-phosphate 3-phosphatidyltransferase synthesizes phosphatidylglycerophosphate (PGP). Sixth, phosphatidylglycerophosphatase and protein-tyrosine phosphatase dephosphorylates PGP to form phosphatidylglycerol (PG). Last, cardiolipin synthase catalyzes the synthesis of cardiolipin by transferring a phosphatidyl group from a second CDP-diacylglycerol to PG. It requires a divalent metal cation cofactor.

Reactions among these elements
1. Dihydroxyacetone phosphate + NADH => Glycerol 3-phosphate + NAD; catalyst: Glycerol-3-phosphate dehydrogenase [NAD(+)], cytoplasmic (Gpd1)
2. Isotridecanoyl-CoA + Glycerol 3-phosphate => Coenzyme A + LysoPA(i-13:0/0:0); catalyst: Glycerol-3-phosphate acyltransferase
3. LysoPA(i-13:0/0:0) + Isotetracosanoyl-CoA => PA(i-13:0/i-24:0) + Coenzyme A; catalyst: 1-Acyl-sn-glycerol-3-phosphate acyltransferase epsilon
4. Cytidine triphosphate + PA(i-13:0/i-24:0) => Pyrophosphate + CDP-DG(i-13:0/i-24:0); catalyst: Phosphatidate cytidylyltransferase 2
5. CDP-DG(i-13:0/i-24:0) + Glycerol 3-phosphate => PGP(i-13:0/i-24:0) + Cytidine monophosphate; catalyst: CDP-diacylglycerol--glycerol-3-phosphate 3-phosphatidyltransferase, mitochondrial

Proteins
Glycerol-3-phosphate dehydrogenase [NAD(+)], cytoplasmic (Gpd1, P13707); Glycerol-3-phosphate dehydrogenase [NAD(+)], cytoplasmic (Gpd1, Q5DTS5); 1-Acyl-sn-glycerol-3-phosphate acyltransferase epsilon (Agpat5, Q9D1E8); 1-acyl-sn-glycerol-3-phosphate acyltransferase epsilon (Agpat5, Q8CGN6); Phosphatidate cytidylyltransferase 2 (Cds2, Q99L43); Phosphatidate cytidylyltransferase 2 (Cds2, Q6NSU1); CDP-diacylglycerol--glycerol-3-phosphate 3-phosphatidyltransferase, mitochondrial (Pgs1, Q8BHF7); CDP-diacylglycerol--glycerol-3-phosphate 3-phosphatidyltransferase, mitochondrial (Pgs1, Q8R4R7); Phosphatidylglycerophosphatase and protein-tyrosine phosphatase 1 (Ptpmt1, Q66GT5); Phosphatidylglycerophosphatase and protein-tyrosine phosphatase 1 (Ptpmt1, Q9D622); Glycerol-3-phosphate acyltransferase; Cardiolipin synthase

Genes in the diagram
Gpam, Crls1

Metabolites
CDP-DG(i-13:0/i-24:0); CDP-DG(i-17:0/a-21:0); Coenzyme A; Cytidine monophosphate; Cytidine triphosphate; Dihydroxyacetone phosphate; Glycerol 3-phosphate; Hydrogen Ion; Isotetracosanoyl-CoA; Isotridecanoyl-CoA; LysoPA(i-13:0/0:0); NAD; NADH; PA(i-13:0/i-24:0); PG(16:0/16:0); PGP(i-13:0/i-24:0); Phosphate; Pyrophosphate; Water